Sulfur metabolism in Escherichia coli B093
Subsystem of AGORA2 Escherichia coli B093, a genome-scale metabolic model of Escherichia coli B093, version 2.01. It holds 15 reactions and 24 genes.

reaction | equation | compartment | EC | gene rule | PMID
ACOASL: S-Alkyl-L-cysteine S-oxide alkyl-sulfenate-lyase | S-Alkyl-L-cysteine S-oxide <=> 2-aminoacrylic acid + Alkyl sulfenate | cytosol | - | ESNG_RS12515 or WP_001361227.1 or ESNG_RS22525 | -
APSRmq: Adenosine phosphosulfate reductase (Menaquinol) | Menaquinol 8 + Phosphoadenosine phosphosulfate => 2 proton + Menaquinone 8 + adenosine 3,5-bismonophosphate(4-) + Sulfite | cytosol | 1.8.4.8 | 550674.3.834_12.peg | -
TGAAGST: 3-Phosphoadenylylsulfate:triglucosyl-1-O-alkyl-2-O-acylglycerol 6-sulfotransferase | alpha-D-Glucosyl-1,6-alpha-D-glucosyl-1,6-alpha-D-glucosyl-1,3-1-O- alkyl-2-O-acylglycerol + Phosphoadenosine phosphosulfate <=> 6-Sulfo-alpha-D-glucosyl-1,6-alpha-D-glucosyl-1,6-alpha-D-glucosyl- 1,3-1-O-alkyl-2-O-acylglycerol + proton + adenosine 3,5-bismonophosphate(4-) | cytosol | - | WP_000459874.1 | -
SULRi: sulfite reductase (NADPH2) | 5 proton + 3 Nicotinamide adenine dinucleotide phosphate - reduced + Sulfite => 3 Water + Hydrogen sulfide + 3 Nicotinamide adenine dinucleotide phosphate | cytosol | 1.8.1.2 | 550674.3.835_14.peg or 550674.3.836_15.peg | -
TSULST: Thiosulfate thiol sulfurtransferase | 2 Reduced glutathione + thiosulfate(2-) <=> Oxidized glutathione + Hydrogen sulfide + Sulfite | cytosol | - | WP_000222526.1 | -
THSFST: Thiosulfate Sulfurtransferase | hydrogen cyanide + thiosulfate(2-) <=> proton + Sulfite + thiocyanate | cytosol | 2.8.1.1 | ESNG_RS08570 | -
H2O2OR: thiol-containing-reductant:hydroperoxide oxidoreductase | 2 Aryl thiol + Hydroperoxide <=> Water + alcohol + Oxidized thiol-containing reductant (R-S-S-R) | cytosol | - | WP_001068682.1 | -
MESAAOR: 2-mercaptoethanesulfonate,acetoacetate:NADP+ oxidoreductase | Acetoacetate + Coenzyme M + Nicotinamide adenine dinucleotide phosphate <=> Carbon dioxide + Nicotinamide adenine dinucleotide phosphate - reduced + 2-(2-Oxopropylthio)ethanesulfonate | cytosol | - | WP_000537432.1 | -
MPTGPH: S-Methyl-3-phospho-1-thio-D-glycerate phosphohydrolase | Water + S-Methyl-3-phospho-1-thio-D-glycerate <=> proton + S-Methyl-1-thio-D-glycerate + hydrogenphosphate | cytosol | - | WP_001031735.1 or ESNG_RS08775 | -
SACALDACT: Sulfoacetaldehyde acetyltransferase | hydrogenphosphate + Sulfoacetaldehyde => Acetyl phosphate + proton + Sulfite | cytosol | 2.3.3.15 | WP_001285908.1 or ESNG_RS04930 | -
SADT2: Sulfate adenyltransferase | ATP + GTP + Water + sulfate => 5-adenylyl sulfate(2-) + GDP + hydrogenphosphate + Diphosphate | cytosol | 2.7.7.4 | ESNG_RS19835 and (WP_000372392.1 or ESNG_RS19830) | -
TAUDO: Taurine dioxygenase | 2-Oxoglutarate + O2 + Taurine => Aminoacetaldehyde + Carbon dioxide + proton + Sulfite + Succinate | cytosol | 1.14.11.17 | ESNG_RS02210 | -
TFMO2: FMN-dependent monooxygenase taurine | Reduced FMN + O2 + Taurine => Aminoacetaldehyde + FMN + Water + proton + Sulfite | cytosol | - | WP_000055984.1 or ESNG_RS16550 | -
PAAMOR: AMP,sulfite:thioredoxin-disulfide oxidoreductase(adenosine-5-phosphosulfate-forming) | Water + Phosphoadenosine phosphosulfate + Reduced thioredoxin => AMP + 2 proton + hydrogenphosphate + Sulfite + Oxidized thioredoxin | cytosol | 1.8.4.10 | (ESNG_RS26990 or ESNG_RS19815) and unknown gene | -
TRDRr: Thioredoxin reductase (EC 1.8.1.9) | proton + Nicotinamide adenine dinucleotide phosphate - reduced + Oxidized thioredoxin <=> Nicotinamide adenine dinucleotide phosphate + Reduced thioredoxin | cytosol | 1.8.1.9 | ESNG_RS01970 | -

Genes: ESNG_RS12515, WP_001361227.1, ESNG_RS22525, 550674.3.834_12.peg, WP_001068682.1, WP_000537432.1, WP_001031735.1, ESNG_RS08775, ESNG_RS26990, ESNG_RS19815, WP_001285908.1, ESNG_RS04930, ESNG_RS19835, WP_000372392.1, ESNG_RS19830, 550674.3.835_14.peg, 550674.3.836_15.peg, ESNG_RS02210, WP_000055984.1, ESNG_RS16550, WP_000459874.1, ESNG_RS08570, ESNG_RS01970, WP_000222526.1